SRR9206473.asm1 (Gibbons-Lab/2021_microbiome_course_data): Glyoxylate and dicarboxylate metabolism
Organism: an organism or community that the file does not name
3 reactions and 5 genes.
The model file names no subsystems; reactions are grouped by the subsystem or pathway that their identifiers have in BiGG, VMH, KEGG or MetaCyc, so a group may be only a fragment of its pathway.

- 4 Hydroxy 2 oxoglutarate <=> Glyoxylate + Pyruvate in the cytosol. 2-dehydro-3-deoxy-phosphogluconate aldolase (EC 4.1.3.16, 4.1.3.42), encoded by k141_3721_36. Rhea 18169, 18170; KEGG R00470; MetaNetX MNXR97219.
- Glyoxylate + H2O + NAD+ => 2 H+ + NADH + Oxalate in the cytosol. Glyoxylate oxidase, encoded by k141_823_28. MetaNetX MNXR100304.
- (R)-3-Hydroxybutyryl-CoA <=> Crotonoyl-CoA + H2O in the cytosol. (3R)-3-Hydroxybutanoyl-CoA hydro-lyase (EC 4.2.1.55), encoded by k141_1218_147 or k141_2835_57 or k141_4268_11. MetaNetX MNXR94890.

Genes: k141_3721_36, k141_823_28, k141_1218_147, k141_2835_57, k141_4268_11